Folate biosynthesis in Acinetobacter baumannii strain 470.2912
Subsystem of iCN718 strain model 470.2912, a genome-scale metabolic model of Acinetobacter baumannii strain 470.2912. It holds 14 reactions and 13 genes.

- GTP C10H12N5O14P3 + H2O -> 2-Amino-4-hydroxy-6-(erythro-1,2,3-trihydroxypropyl)dihydropteridine triphosphate + Formate + H+ in the cytosol. GTP cyclohydrolase I (EC 3.5.4.16), encoded by ABAYE1113.
- 2-Amino-4-hydroxy-6-(erythro-1,2,3-trihydroxypropyl)dihydropteridine triphosphate -> 6-Pyruvoyl-5,6,7,8-tetrahydropterin + Inorganic triphosphate in the cytosol. 6-pyruvoyltetrahydropterin synthase (EC 4.2.3.12), encoded by ABAYE2067.
- 2-Amino-4-hydroxy-6-(erythro-1,2,3-trihydroxypropyl)dihydropteridine triphosphate + 3 H2O <-> Dihydroneopterin + 2 H+ + 3 Phosphate in the cytosol. Alkaline phosphatase  Dihydroneopterin (EC 3.1.3.1), encoded by ABAYE0811.
- Dihydroneopterin <-> 2 Amino 4 hydroxy 6 hydroxymethyl 7 8 dihydropteridine C7H9N5O2 + Glycolaldehyde in the cytosol. Dihydroneopterin aldolase, encoded by ABAYE1417.
- 2 Amino 4 hydroxy 6 hydroxymethyl 7 8 dihydropteridine C7H9N5O2 + ATP C10H12N5O13P3 -> 2 Amino 4 hydroxy 6 hydroxymethyl 7 8 dihydropteridine diphosphate C7H8N5O8P2 + AMP C10H12N5O7P + H+ in the cytosol. 2-amino-4-hydroxy-6-hydroxymethyldihydropteridine diphosphokinase, encoded by ABAYE1418 or ABAYE3176.
- 2 Amino 4 hydroxy 6 hydroxymethyl 7 8 dihydropteridine diphosphate C7H8N5O8P2 + 4-Aminobenzoate -> Dihydropteroate in the cytosol. DHPSSS, encoded by ABAYE0807.
- ATP C10H12N5O13P3 + Dihydropteroate + L-Glutamate -> ADP C10H12N5O10P2 + 7,8-Dihydrofolate + H+ + Phosphate in the cytosol. Dihydrofolate synthase (EC 6.3.2.12, 6.3.2.17), encoded by ABAYE0615.
- 2 Amino 4 hydroxy 6 hydroxymethyl 7 8 dihydropteridine C7H9N5O2 + 4-Aminobenzoate -> Dihydropteroate + H2O in the cytosol. Dihydropteroate synthase, encoded by ABAYE0807.
- Dihydroneopterin monophosphate + H2O -> Dihydroneopterin + Phosphate in the cytosol. Dihydroneopterin monophosphate dephosphorylase (EC 3.6.1, 3.6.1.-), encoded by ABAYE3429.
- Chorismate + L-Glutamine -> 4-amino-4-deoxychorismate + L-Glutamate in the cytosol. 4-amino-4-deoxychorismate synthase (EC 2.6.1.85), encoded by ABAYE0931.
- 4-amino-4-deoxychorismate -> 4-Aminobenzoate + H+ + Pyruvate in the cytosol. 4-aminobenzoate synthase (EC 4.1.3.38), encoded by ABAYE3129.
- Folate + H+ + NADH -> 7,8-Dihydrofolate + NAD+ in the cytosol. Dihydrofolate:NAD+ oxidoreductase (EC 1.5.1.3), encoded by ABAYE3315 or ABAYE3644.
- Folate + 2 H+ + 2 NADH -> 2 NAD+ + 5,6,7,8-Tetrahydrofolate in the cytosol. 5,6,7,8-Tetrahydrofolate:NAD+ oxidoreductase (EC 1.5.1.3), encoded by ABAYE3315 or ABAYE3644.
- Folate + 2 H+ + 2 NADPH -> 2 NADP+ + 5,6,7,8-Tetrahydrofolate in the cytosol. 5,6,7,8-Tetrahydrofolate:NADP+ oxidoreductase (EC 1.5.1.3), encoded by ABAYE3315 or ABAYE3644.

Genes: ABAYE1113, ABAYE3429, ABAYE1417, ABAYE1418, ABAYE3176, ABAYE3129, ABAYE0931, ABAYE0807, ABAYE0615, ABAYE3315, ABAYE3644, ABAYE2067, ABAYE0811